Organism: Saccharomyces cerevisiae S288C
Source: YMDB

Reactions of these enzymes among the pathway's metabolites:
1. PA(10:0/14:1(9Z)) + Hydrogen Ion + Cytidine triphosphate => Pyrophosphate + CDP-DG(10:0/14:1(9Z)); enzyme: Phosphatidate cytidylyltransferase (CDS1), Phosphatidate cytidylyltransferase, mitochondrial (TAM41)
2. CDP-DG(10:0/14:1(9Z)) + Glycerol 3-phosphate => PGP(16:0/16:0) + Hydrogen Ion + Cytidine monophosphate; enzyme: CDP-diacylglycerol--glycerol-3-phosphate 3-phosphatidyltransferase (PGS1)
3. PGP(16:0/16:0) + water => phosphate + PG(16:0/16:0); enzyme: Phosphatidylglycerophosphatase GEP4, mitochondrial (GEP4)
4. PG(16:0/16:0) + CDP-DG(18:0/26:0) => Cytidine monophosphate + Hydrogen Ion + CL(10:0/14:1(9Z)/18:0/26:0); enzyme: Cardiolipin synthase (CRD1)
5. CL(10:0/14:1(9Z)/18:0/26:0) => 1-MLCL(0:0/10:0/14:1(9Z)/18:0); enzyme: Cld1p (N1P9W4)
6. 2-MLCL(10:0/14:1(9Z)/18:0/0:0) => CL(10:0/14:1(9Z)/18:0/26:0); enzyme: Taz1p (N1NWI7)

Proteins:
Probable 1-acyl-sn-glycerol-3-phosphate acyltransferase (SLC1, YDL052C, P33333); Glycerol-3-phosphate O-acyltransferase 1 (GPT1, YBL011W, P32784); Glycerol-3-phosphate O-acyltransferase 2 (GPT2, YKR067W, P36148); Lysophospholipid acyltransferase (ALE1, YOR175C, Q08548); CDP-diacylglycerol--glycerol-3-phosphate 3-phosphatidyltransferase (PGS1, YCL004W, P25578); Phosphatidate cytidylyltransferase (CDS1, YBR029C, P38221); Cardiolipin synthase (CRD1, YDL142C, Q07560); Lipase 5 (TGL5, YOR081C, Q12043); Lipase 4 (TGL4, YKR089C, P36165); Phosphatidylglycerophosphatase GEP4, mitochondrial (GEP4, YHR100C, P38812); Taz1p (N1NWI7); Cld1p (N1P9W4); Mitochondrial distribution and morphology protein 35 (MDM35, YKL053C-A, O60200); Mitochondrial distribution and morphology protein 10 (MDM10, YAL010C, P18409); Maintenance of mitochondrial morphology protein 1 (MMM1, YLL006W, P41800); Mitochondrial distribution and morphology protein 34 (MDM34, YGL219C, P53083); Phosphatidate cytidylyltransferase, mitochondrial (TAM41, YGR046W, P53230); Protein UPS1, mitochondrial (UPS1, YLR193C, Q05776); Lysophosphatidic acid:oleoyl-CoA acyltransferase 1 (LOA1, YPR139C, Q06508); Mitochondrial distribution and morphology protein 12 (MDM12, YOL009C, Q92328)

Metabolites:
Coenzyme A; Glycerol 3-phosphate; Pyrophosphate; LPA(16:0/0:0); Cytidine triphosphate; Palmityl-CoA; Dihydroxyacetone phosphate; Cytidine monophosphate; NADPH; NADP; hexadec-2-enoyl-CoA; palmitoyl-CoA; hydron; water; phosphate; PA(16:0/16:1(9Z)); CL(10:0/14:1(9Z)/18:0/26:0); 1-MLCL(0:0/10:0/14:1(9Z)/18:0); 2-MLCL(10:0/14:1(9Z)/18:0/0:0); CDP-DG(10:0/14:1(9Z)); CDP-DG(18:0/26:0); PA(10:0/14:1(9Z)); PGP(16:0/16:0); PG(16:0/16:0); Glycerone phosphate

Pathway: Cardiolipin Biosynthesis CL(10:0/14:1(9Z)/18:0/26:0) (PW004625)